One subsystem of Leptospira_interrogans_serovar_Copenhageni_str._Fiocruz_L1-130_SEED_model (yw595/SEED), a genome-scale metabolic model of Leptospira interrogans serovar Copenhageni: 10 reactions and 10 genes.

1. 5,10-Methylenetetrahydrofolate:3-methyl-2-oxobutanoate, EC 2.1.2.11
   H2O + 3-Methyl-2-oxobutanoate + 5-10-Methylenetetrahydrofolate <-> Tetrahydrofolate + 2-Dehydropantoate  (cytosol)
   Genes: peg.3071

2. (R)-Pantoate:NADP+ 2-oxidoreductase, EC 1.1.1.169
   NADP + Pantoate <-> NADPH + H+ + 2-Dehydropantoate  (cytosol)
   Genes: (peg.1687) or (peg.3296)

3. L-Aspartate 1-carboxy-lyase, EC 4.1.1.15
   L-Aspartate + H+ -> CO2 + beta-Alanine  (cytosol)
   Genes: peg.2008

4. (R)-Pantoate:beta-alanine ligase (AMP-forming), EC 6.3.2.1
   ATP + beta-Alanine + Pantoate -> PPi + AMP + PAN  (cytosol)
   Genes: peg.1415

5. ATP:pantothenate 4'-phosphotransferase, EC 2.7.1.33
   ATP + PAN <-> ADP + 4-phosphopantothenate  (cytosol)
   Genes: peg.2709

6. (R)-4'-Phosphopantothenate:L-cysteine ligase, EC 6.3.2.5
   ATP + L-Cysteine + 4-phosphopantothenate -> PPi + AMP + (R)-4'-Phosphopantothenoyl-L-cysteine  (cytosol)
   Genes: peg.3049

7. N-[(R)-4'-Phosphopantothenoyl]-L-cysteine carboxy-lyase, EC 4.1.1.36
   H+ + (R)-4'-Phosphopantothenoyl-L-cysteine -> CO2 + Phosphopantetheine  (cytosol)
   Genes: peg.3049 and peg.3050

8. ATP:pantetheine-4'-phosphate adenylyltransferase, EC 2.7.7.3
   ATP + Phosphopantetheine <-> PPi + Dephospho-CoA  (cytosol)
   Genes: peg.3230

9. ATP:dephospho-CoA 3'-phosphotransferase, EC 2.7.1.24
   ATP + Dephospho-CoA -> ADP + CoA  (cytosol)
   Genes: peg.2997

10. phosphopantothenate-cysteine ligase, EC 6.3.2.5
   CTP + L-Cysteine + 4-phosphopantothenate -> PPi + CMP + (R)-4'-Phosphopantothenoyl-L-cysteine  (cytosol)
   Genes: peg.3049

Genes: peg.1415, peg.2709, peg.3071, peg.2997, peg.3049, peg.3050, peg.3230, peg.1687, peg.3296, peg.2008

Subsystem: Coenzyme A Biosynthesis